Flagellar assembly - Streptococcus suis SS12 (serotype 1/2)
KEGG pathway suo02040
Organism: Streptococcus suis SS12 (serotype 1/2) (Prokaryotes > Bacteria > Bacilli > Streptococcus)
Genes are placed on KEGG's reference pathway by orthology. The organism may not use every step.
Class: Cellular Processes > Cell motility

Genes
  SSU12_2002: amino acid ABC transporter periplasmic protein [K02424]
  SSU12_0288: amino acid ABC transporter periplasmic protein [K02424]
  SSU12_1321: RNA polymerase sigma factor RpoD [K03086]
